Cofactor and Prosthetic Group Biosynthesis in Nitrospira defluvii
Subsystem of KBase model GCF_000196815.1, a genome-scale metabolic model of Nitrospira defluvii. It holds 5 reactions and 6 genes.
The model file names no subsystems; reactions are grouped by the subsystem or pathway that their identifiers have in BiGG, VMH, KEGG or MetaCyc, so a group may be only a fragment of its pathway.

reaction | equation | compartment | EC | gene rule | PMID
Biotin synthase | S-Adenosyl-L-methionine + S + Dethiobiotin -> L-Methionine + H+ + BIOT + 5'-Deoxyadenosine | cytosol | 2.8.1.6 | NIDE_RS05050 | -
thiazole phosphate synthesis | ATP + L-Tyrosine + L-Cysteine + 1-deoxy-D-xylulose5-phosphate -> H2O + CO2 + PPi + AMP + L-Alanine + 2 H+ + 4-Methyl-5--2-phosphoethyl-thiazole + 4-Hydroxy-benzylalcohol | cytosol | - | NIDE_RS08325 and NIDE_RS05200 and NIDE_RS14025 and NIDE_RS08345 | -
Cobalt-precorrin-2 C(20)-methyltransferase | S-Adenosyl-L-methionine + 2 H+ + Cobalt-precorrin 2 <-> S-Adenosyl-homocysteine + Cobalt-precorrin 3 | cytosol | 2.1.1.151 | NIDE_RS09580 | -
2C-methyl-D-erythritol 2,4 cyclodiphosphate dehydratase | NADH + H+ + 2-C-methyl-D-erythritol2-4-cyclodiphosphate -> H2O + NAD + 1-Hydroxy-2-methyl-2-butenyl 4-diphosphate | cytosol | - | - | -
S-adenosylmethione:2-demethylmenaquinone methyltransferase | S-Adenosyl-L-methionine + 2-Demethylmenaquinone 8 -> S-Adenosyl-homocysteine + H+ + Menaquinone 8 | cytosol | - | - | -

Genes: NIDE_RS05050, NIDE_RS08325, NIDE_RS05200, NIDE_RS14025, NIDE_RS08345, NIDE_RS09580